Cardiolipin Biosynthesis CL(a-13:0/14:0/i-14:0/22:0) (SMP0675478)

Organism: Rattus norvegicus
Category: Metabolite Pathway / Metabolic
Propagated by homology from SMP0230751

Summary
Cardiolipin (CL) is an important component of the inner mitochondrial membrane where it constitutes about 20% of the total lipid composition. It is essential for the optimal function of numerous enzymes that are involved in mitochondrial energy metabolism (Wikipedia). Cardiolipin biosynthesis occurs mainly in the mitochondria, but there also exists an alternative synthesis route for CDP-diacylglycerol that takes place in the endoplasmic reticulum. This second route may supplement this pathway. All membrane-localized enzymes are coloured dark green in the image. First, dihydroxyacetone phosphate (or glycerone phosphate) from glycolysis is used by the cytosolic enzyme glycerol-3-phosphate dehydrogenase [NAD(+)] to synthesize sn-glycerol 3-phosphate. Second, the mitochondrial outer membrane enzyme glycerol-3-phosphate acyltransferase esterifies an acyl-group to the sn-1 position of sn-glycerol 3-phosphate to form 1-acyl-sn-glycerol 3-phosphate (lysophosphatidic acid or LPA). Third, the enzyme 1-acyl-sn-glycerol-3-phosphate acyltransferase converts LPA into phosphatidic acid (PA or 1,2-diacyl-sn-glycerol 3-phosphate) by esterifying an acyl-group to the sn-2 position of the glycerol backbone. PA is then transferred to the inner mitochondrial membrane to continue cardiolipin synthesis. Fourth, magnesium-dependent phosphatidate cytidylyltransferase catalyzes the conversion of PA into CDP-diacylglycerol. Fifth, CDP-diacylglycerol--glycerol-3-phosphate 3-phosphatidyltransferase synthesizes phosphatidylglycerophosphate (PGP). Sixth, phosphatidylglycerophosphatase and protein-tyrosine phosphatase dephosphorylates PGP to form phosphatidylglycerol (PG). Last, cardiolipin synthase catalyzes the synthesis of cardiolipin by transferring a phosphatidyl group from a second CDP-diacylglycerol to PG. It requires a divalent metal cation cofactor.

References
PMID 15057822, PMID 22673903, PMID 15489334, PMID 15632090